SRR9206150.asm1 (Gibbons-Lab/2021_microbiome_course_data): Redox Metabolism
Organism: an organism or community that the file does not name
7 reactions and 7 genes.
The model file names no subsystems; reactions are grouped by the subsystem or pathway that their identifiers have in BiGG, VMH, KEGG or MetaCyc, so a group may be only a fragment of its pathway.

1. Aldehyde dehydrogenase  formaldehyde  NAD, EC 1.2.1.46
   Formaldehyde + H2O + NAD+ → Formate + 2 H+ + NADH  (cytosol)
   Genes: k141_74_82 or k141_80_4

2. CYTBD2
   2 H+ [cytosol] + Menaquinol 8 [cytosol] + 0.5 O2 [cytosol] → H2O [cytosol] + 2 H+ [extracellular space] + Menaquinone 8 [cytosol]
   Genes: k141_1_63

3. MYCTR
   2 Mycothiol (reduced) + NADP+ ⇌ H+ + Mycothiol (oxidized - dimer) + NADPH  (cytosol)
   Genes: k141_93_31

4. MYCTR2
   Oxidized glutathione + 2 Mycothiol (reduced) → 2 Reduced glutathione + Mycothiol (oxidized - dimer)  (cytosol)
   Genes: k141_93_31

5. Nitronate Monooxygenase
   Ethanolamine + Reduced FMN + O2 → Acetaldehyde + FMN C17H19N4O9P + Nitrite + 6 H+  (cytosol)
   Genes: k141_92_16 or k141_93_44

6. CMCBTFL
   Carboxymycobactin T (R=8 carbon, final carbon is carboxyl group) [cytosol] + Iron (Fe3+) [extracellular space] → Iron(III) chelated carboxymycobactin T (R=8 carbon, final carbon is carboxyl group) [cytosol]
   Genes: k141_11_23

7. CMCBTFU
   Iron(III) chelated carboxymycobactin T (R=8 carbon, final carbon is carboxyl group) → Carboxymycobactin T (R=8 carbon, final carbon is carboxyl group) + Iron (Fe3+) + H+  (cytosol)
   Genes: k141_11_23

Genes: k141_74_82, k141_80_4, k141_11_23, k141_1_63, k141_93_31, k141_92_16, k141_93_44